Gonzalez2010_N_pharaonis_metabolism (ankueken/concordant_complexes): Fatty acid elongation
Organism: an organism or community that the file does not name
20 reactions.
The model file names no subsystems; reactions are grouped by the subsystem or pathway that their identifiers have in BiGG, VMH, KEGG or MetaCyc, so a group may be only a fragment of its pathway.

reaction | equation | compartment | EC | gene rule | PMID
Acetyl-CoA:acetyl-CoA C-acetyltransferase | Butanoyl-CoA + Acetyl-CoA ⇌ CoA + 3-Oxohexanoyl-CoA | intracellular | - | - | -
(S)-Hydroxyhexanoyl-CoA:NAD+ oxidoreductase | NAD+ + (S)-Hydroxyhexanoyl-CoA ⇌ NADH + 3-Oxohexanoyl-CoA + H+ | intracellular | - | - | -
Lauroyl-CoA:acetyl-CoA C-acyltransferase | Lauroyl-CoA + Acetyl-CoA ⇌ CoA + 3-Oxotetradecanoyl-CoA | intracellular | - | - | -
(S)-3-Hydroxytetradecanoyl-CoA:NAD+ oxidoreductase | NAD+ + (S)-3-Hydroxytetradecanoyl-CoA ⇌ NADH + 3-Oxotetradecanoyl-CoA + H+ | intracellular | - | - | -
Myristoyl-CoA:acetylCoA C-myristoyltransferase | Tetradecanoyl-CoA + Acetyl-CoA ⇌ CoA + 3-Oxopalmitoyl-CoA | intracellular | - | - | -
(S)-3-Hydroxyhexadecanoyl-CoA:NAD+ oxidoreductase | NAD+ + (S)-3-Hydroxyhexadecanoyl-CoA ⇌ NADH + 3-Oxopalmitoyl-CoA + H+ | intracellular | - | - | -
(3S)-3-Hydroxyacyl-CoA:NAD+ oxidoreductase | (3S)-3-Hydroxyacyl-CoA + NAD+ ⇌ NADH + H+ + 3-Oxoacyl-CoA | intracellular | - | - | -
(3S)-3-Hydroxyacyl-CoA hydro-lyase | (3S)-3-Hydroxyacyl-CoA ⇌ trans-2,3-Dehydroacyl-CoA + H2O | intracellular | - | - | -
Octanoyl-CoA:acetyl-CoA C-acyltransferase | Octanoyl-CoA + Acetyl-CoA ⇌ CoA + 3-Oxodecanoyl-CoA | intracellular | - | - | -
(S)-Hydroxydecanoyl-CoA:NAD+ oxidoreductase | NAD+ + (S)-Hydroxydecanoyl-CoA ⇌ NADH + 3-Oxodecanoyl-CoA + H+ | intracellular | - | - | -
(S)-3-Hydroxydodecanoyl-CoA hydro-lyase | (S)-3-Hydroxydodecanoyl-CoA ⇌ H2O + 2-trans-Dodecenoyl-CoA | intracellular | - | - | -
(S)-3-Hydroxytetradecanoyl-CoA hydro-lyase | (S)-3-Hydroxytetradecanoyl-CoA ⇌ H2O + trans-Tetradec-2-enoyl-CoA | intracellular | - | - | -
Decanoyl-CoA:acetyl-CoA C-acyltransferase | Decanoyl-CoA + Acetyl-CoA ⇌ CoA + 3-Oxododecanoyl-CoA | intracellular | - | - | -
(S)-3-Hydroxydodecanoyl-CoA:NAD+ oxidoreductase | NAD+ + (S)-3-Hydroxydodecanoyl-CoA ⇌ NADH + 3-Oxododecanoyl-CoA + H+ | intracellular | - | - | -
(S)-3-Hydroxyhexadecanoyl-CoA hydro-lyase | (S)-3-Hydroxyhexadecanoyl-CoA ⇌ H2O + trans-Hexadec-2-enoyl-CoA | intracellular | - | - | -
(S)-Hydroxyhexanoyl-CoA hydro-lyase | (S)-Hydroxyhexanoyl-CoA ⇌ H2O + trans-Hex-2-enoyl-CoA | intracellular | - | - | -
Hexanoyl-CoA:acetyl-CoA C-acyltransferase | Hexanoyl-CoA + Acetyl-CoA ⇌ CoA + 3-Oxooctanoyl-CoA | intracellular | - | - | -
(S)-Hydroxyoctanoyl-CoA:NAD+ oxidoreductase | NAD+ + (S)-Hydroxyoctanoyl-CoA ⇌ NADH + 3-Oxooctanoyl-CoA + H+ | intracellular | - | - | -
(S)-Hydroxyoctanoyl-CoA hydro-lyase | (S)-Hydroxyoctanoyl-CoA ⇌ H2O + trans-Oct-2-enoyl-CoA | intracellular | - | - | -
(S)-Hydroxydecanoyl-CoA hydro-lyase | (S)-Hydroxydecanoyl-CoA ⇌ H2O + trans-Dec-2-enoyl-CoA | intracellular | - | - | -